# Homologous recombination - Francisella philomiragia GA01-2801
KEGG pathway fpj03440
Organism: Francisella philomiragia GA01-2801 (Prokaryotes > Bacteria > other Gammaproteobacteria > Francisella)
The steps and any description are KEGG's general ones. This genome's genes are matched to them by orthology.
Class: Genetic Information Processing > Replication and repair

[Genes]
- recJ (LA02_1880): single-stranded-DNA-specific exonuclease RecJ [K07462; EC 3.1.-.-]
- ssb (LA02_575): single-stranded DNA-binding family protein [K03111]
- recF (LA02_1603): DNA replication and repair RecF family protein [K03629]
- recO (LA02_1116): DNA repair protein RecO [K03584]
- recR (LA02_1182): recombination protein RecR [K06187]
- recA (LA02_573): protein RecA [K03553]
- polA (LA02_659): DNA polymerase I [K02335; EC 2.7.7.7]
- ruvA (LA02_1672): Holliday junction DNA helicase RuvA [K03550]
- ruvB (LA02_1421): Holliday junction DNA helicase RuvB [K03551; EC 5.6.2.4]
- ruvC (LA02_1675): crossover junction endodeoxyribonuclease RuvC [K01159; EC 3.1.21.10]
- LA02_103: hypothetical protein [K03655; EC 5.6.2.4]
- recB (LA02_1002): exodeoxyribonuclease V, beta subunit [K03582; EC 3.1.11.5]
- recC (LA02_989): exodeoxyribonuclease V, gamma subunit [K03583; EC 3.1.11.5]
- recD (LA02_1003): exodeoxyribonuclease V, alpha subunit [K03581; EC 3.1.11.5]
- dnaE (LA02_1965): DNA polymerase III, alpha subunit [K02337; EC 2.7.7.7]
- dnaN (LA02_453): DNA polymerase III, beta subunit [K02338; EC 2.7.7.7]
- dnaX (LA02_622): DNA polymerase III, subunit gamma and tau [K02343; EC 2.7.7.7]
- holA (LA02_265): DNA polymerase III, delta subunit [K02340; EC 2.7.7.7]
- LA02_1898: hypothetical protein [K02341; EC 2.7.7.7]
- dnaQ (LA02_1328): DNA polymerase III, epsilon subunit [K02342; EC 2.7.7.7]
- LA02_230: DNA polymerase III chi subunit, HolC family protein [K02339; EC 2.7.7.7]
- priA (LA02_250): primosomal protein N' [K04066; EC 5.6.2.4]
